One subsystem of SRR9274607.asm1 (Gibbons-Lab/2021_microbiome_course_data), a genome-scale metabolic model of an organism or community that the file does not name: 58 reactions and 54 genes.
The model file names no subsystems; reactions are grouped by the subsystem or pathway that their identifiers have in BiGG, VMH, KEGG or MetaCyc, so a group may be only a fragment of its pathway.

1. Calcium / sodium antiporter (1:1)
   Calcium [cytosol] + Sodium [periplasm] <-> Calcium [periplasm] + Sodium [cytosol]
   Genes: k141_1743_83

2. 23dhbsz3  Fe III import
   2-3-dihydroxybenzoylserine trimer-Fe-III [extracellular space] + H+ [periplasm] -> 2-3-dihydroxybenzoylserine trimer-Fe-III [periplasm] + H+ [cytosol]
   Genes: k141_1578_48

3. 23dhbsz3 Fe III transport via ABC system periplasm
   ATP [cytosol] + 2-3-dihydroxybenzoylserine trimer-Fe-III [periplasm] + H2O [cytosol] -> ADP [cytosol] + 2-3-dihydroxybenzoylserine trimer-Fe-III [cytosol] + H+ [cytosol] + Phosphate [cytosol]
   Genes: k141_768_12 and k141_844_126

4. Fe(III)-(2,3-dihydroxybenzoylserine)3 reductase via NADPH
   2 2-3-dihydroxybenzoylserine trimer-Fe-III + NADPH -> 2 2-3-dihydroxybenzoylserine trimer + 2 Fe2+ + 3 H+ + NADP+  (cytosol)

5. 23DHBS polymer hydrolase
   2-3-dihydroxybenzoylserine trimer + H2O -> 2-3-dihydroxybenzoylserine dimer + 2,3-dihydroxybenzoylserine + H+  (cytosol)

6. 23DHBS polymer hydrolase
   2-3-dihydroxybenzoylserine dimer + H2O -> 2 2,3-dihydroxybenzoylserine + H+  (cytosol)

7. Iron (II) transport via ABC system (periplasm)
   ATP [cytosol] + Fe2+ [periplasm] + H2O [cytosol] -> ADP [cytosol] + Fe2+ [cytosol] + H+ [cytosol] + Phosphate [cytosol]
   Genes: k141_1358_40 or k141_1612_9

8. Iron (II) transport in via proton symport (periplasm)
   Fe2+ [periplasm] + H+ [periplasm] -> Fe2+ [cytosol] + H+ [cytosol]
   Genes: k141_2016_103

9. Iron (+2) transport in via permease (no H+)
   Fe2+ [periplasm] -> Fe2+ [cytosol]
   Genes: k141_752_110

10. Iron transport from ferric-dicitrate via ABC system (periplasm)
   ATP [cytosol] + Fe(III)dicitrate [periplasm] + H2O [cytosol] -> ADP [cytosol] + 2 Citrate [cytosol] + Iron (Fe3+) [cytosol] + H+ [cytosol] + Phosphate [cytosol]
   Genes: k141_768_13 or (k141_1150_2 and k141_844_125) or (k141_768_12 and k141_844_126)

11. Fe-enterobactin transport via ABC system (periplasm), EC 3.6.3.34
   ATP [cytosol] + Fe-enterobactin [periplasm] + H2O [cytosol] -> ADP [cytosol] + Fe-enterobactin [cytosol] + H+ [cytosol] + Phosphate [cytosol]
   Genes: k141_768_12 and k141_844_126

12. Fe-enterobactin reduction via nadph
   2 Fe-enterobactin + NADPH -> 2 Enterochelin + 2 Fe2+ + H+ + NADP+  (cytosol)

13. Enterochelin transport (secretion periplasm)
   Enterochelin [periplasm] + H+ [periplasm] -> Enterochelin [extracellular space] + H+ [cytosol]

14. Ferroxidase, EC 1.16.3.1
   4 Fe2+ + 4 H+ + O2 -> 4 Iron (Fe3+) + 2 H2O  (periplasm)

15. Iron (III) transport via ABC system (periplasm to cytoplasm), EC 3.6.3.30
   ATP [cytosol] + Iron (Fe3+) [periplasm] + H2O [cytosol] -> ADP [cytosol] + Iron (Fe3+) [cytosol] + H+ [cytosol] + Phosphate [cytosol]
   Genes: k141_1150_197 or k141_1552_18 or (k141_1150_197 and k141_1150_63)

16. Mercury (Hg+2) ABC transporter (periplasm)
   ATP [cytosol] + H2O [cytosol] + Mercury charged 2 [cytosol] -> ADP [cytosol] + H+ [cytosol] + Mercury charged 2 [periplasm] + Phosphate [cytosol]
   Genes: k141_2188_40

17. Magnesium (+2) transport in via diffusion
   Magnesium [periplasm] -> Magnesium [cytosol]
   Genes: k141_1861_176 or k141_614_127

18. Magnesium (Mg+2) ABC transporter (ubtake, periplasm), EC 3.6.3.2
   ATP [cytosol] + H2O [cytosol] + Magnesium [periplasm] -> ADP [cytosol] + H+ [cytosol] + Magnesium [cytosol] + Phosphate [cytosol]
   Genes: k141_2188_107 or (k141_1861_176 and k141_92_28)

19. Manganese transport in via permease (no H+)
   Manganese [periplasm] -> Manganese [cytosol]
   Genes: k141_752_110

20. Manganese Mn2 transport via ABC system periplasm, EC 3.6.3.35
   ATP [cytosol] + H2O [cytosol] + Manganese [periplasm] -> ADP [cytosol] + H+ [cytosol] + Manganese [cytosol] + Phosphate [cytosol]
   Genes: k141_1358_40 or k141_308_10 or k141_564_61 or k141_642_14

21. Sodium proton antiporter (H:NA is 2) (periplasm)
   2 H+ [periplasm] + Sodium [cytosol] -> 2 H+ [cytosol] + Sodium [periplasm]
   Genes: k141_2016_112

22. Sodium transport out via proton antiport (cytoplasm to periplasm)
   H+ [periplasm] + Sodium [cytosol] -> H+ [cytosol] + Sodium [periplasm]
   Genes: k141_1252_32 or k141_1499_6 or k141_257_10 or k141_30_38

23. Ammonia reversible transport (periplasm)
   Ammonium [periplasm] <-> Ammonium [cytosol]
   Genes: k141_2016_4 (can also be spontaneous)

24. Nitrite transport in via proton symport, reversible (periplasm)
   H+ [periplasm] + Nitrite [periplasm] -> H+ [cytosol] + Nitrite [cytosol]
   Genes: k141_1245_33

25. O2 transport via diffusion (periplasm)
   O2 [periplasm] <-> O2 [cytosol]
   Genes: none (spontaneous)

26. Phosphate reversible transport via symport (periplasm)
   H+ [periplasm] + Phosphate [periplasm] -> H+ [cytosol] + Phosphate [cytosol]
   Genes: k141_1252_31

27. Phosphate export via facillated diffusion (periplasm)
   Phosphate [cytosol] -> Phosphate [periplasm]
   Genes: k141_2188_104

28. Phosphate transport via ABC system (uptake, periplasm), EC 3.6.3.27
   ATP [cytosol] + H2O [cytosol] + Phosphate [periplasm] -> ADP [cytosol] + H+ [cytosol] + 2 Phosphate [cytosol]
   Genes: k141_529_14 and k141_529_15 and k141_529_16

29. Salmochelin S4 Fe III transport via ABC system periplasm
   ATP [cytosol] + H2O [cytosol] + Salmochelin-S4-Fe-III [periplasm] -> ADP [cytosol] + H+ [cytosol] + Phosphate [cytosol] + Salmochelin-S4-Fe-III [cytosol]
   Genes: k141_768_12 and k141_844_126

30. Salmochelin S4 Fe III reduction Fe III unloading
   FADH2 + 2 Salmochelin-S4-Fe-III -> FAD + 2 Fe2+ + 4 H+ + 2 Salmochelin-S4  (cytosol)

31. Salmochelin S4 transport secretion periplasm
   H+ [periplasm] + Salmochelin-S4 [periplasm] -> H+ [cytosol] + Salmochelin-S4 [extracellular space]

32. Selenite transport via diffusion, cytosol
   Selenite [extracellular space] <-> Selenite [cytosol]

33. Selenatenate transport via ABC system (periplasm)
   ATP [cytosol] + H2O [cytosol] + Selenate [periplasm] -> ADP [cytosol] + H+ [cytosol] + Phosphate [cytosol] + Selenate [cytosol]
   Genes: k141_1150_2 or k141_1150_63

34. SELt
   Selenate [extracellular space] <-> Selenate [cytosol]

35. Selenate transport via proton symport (periplasm)
   2 H+ [periplasm] + Selenate [periplasm] -> 2 H+ [cytosol] + Selenate [cytosol]
   Genes: k141_1150_63

36. Selenite ABC transporter (periplasm)
   ATP [cytosol] + H2O [cytosol] + Selenite [periplasm] -> ADP [cytosol] + H+ [cytosol] + Phosphate [cytosol] + Selenite [cytosol]
   Genes: k141_1150_63

37. Selenite transport via proton symport (periplasm)
   H+ [periplasm] + Selenite [periplasm] -> H+ [cytosol] + Selenite [cytosol]
   Genes: k141_1150_63

38. Sulfate transport in via proton symport (periplasm to cytoplasm)
   H+ [periplasm] + Sulfate [periplasm] -> H+ [cytosol] + Sulfate [cytosol]
   Genes: k141_588_42

39. Sulfate transport via ABC system (periplasm), EC 3.6.3.25
   ATP [cytosol] + H2O [cytosol] + Sulfate [periplasm] -> ADP [cytosol] + H+ [cytosol] + Phosphate [cytosol] + Sulfate [cytosol]
   Genes: k141_1150_2 or k141_1150_63 or k141_1910_29 or k141_529_15 or k141_880_46 or (k141_1916_2 and k141_529_15)

40. Thiosulfate transport via ABC system (periplasm), EC 3.6.3.25
   ATP [cytosol] + H2O [cytosol] + Thiosulfate [periplasm] -> ADP [cytosol] + H+ [cytosol] + Phosphate [cytosol] + Thiosulfate [cytosol]
   Genes: k141_1150_2 or k141_1150_63 or k141_1910_29

41. Cadmium (Cd+2) ABC transporter (periplasm), EC 3.6.3.3, 3.6.3.46
   ATP [cytosol] + Cadmium [cytosol] + H2O [cytosol] -> ADP [cytosol] + Cadmium [periplasm] + H+ [cytosol] + Phosphate [cytosol]
   Genes: k141_2188_40

42. Cadmium (+2) transport in via permease (no H+)
   Cadmium [periplasm] -> Cadmium [cytosol]
   Genes: k141_752_110

43. Chloride transport out via proton antiport (2:1) (periplasm)
   2 Chloride [cytosol] + H+ [periplasm] -> 2 Chloride [periplasm] + H+ [cytosol]
   Genes: k141_1252_6 or k141_1861_99

44. Chloride ion transport in via diffusion (periplasm)
   Chloride [periplasm] -> Chloride [cytosol]

45. Cobalt (Co+2) ABC transporter (periplasm)
   ATP [cytosol] + Co2+ [cytosol] + H2O [cytosol] -> ADP [cytosol] + Co2+ [periplasm] + H+ [cytosol] + Phosphate [cytosol]
   Genes: k141_1150_2 or k141_2188_40

46. Cobalt transport in via permease (no H+)
   Co2+ [periplasm] -> Co2+ [cytosol]
   Genes: k141_614_127 or k141_752_110

47. Cobalt II transport via ABC system periplasm I
   ATP [cytosol] + Co2+ [periplasm] + H2O [cytosol] -> ADP [cytosol] + Co2+ [cytosol] + H+ [cytosol] + Phosphate [cytosol]
   Genes: k141_1150_2 or k141_257_18

48. Copper (Cu+2) ABC transporter (periplasm), EC 3.6.3.4
   ATP [cytosol] + Copper [cytosol] + H2O [cytosol] -> ADP [cytosol] + Copper [periplasm] + H+ [cytosol] + Phosphate [cytosol]
   Genes: k141_1342_17 or k141_2188_40

49. Copper transport in via permease (no H+)
   Copper [periplasm] -> Copper [cytosol]
   Genes: k141_752_110

50. Potassium ABC transporter (periplasm), EC 3.6.3.10, 3.6.3.12
   ATP [cytosol] + H2O [cytosol] + Potassium [periplasm] -> ADP [cytosol] + H+ [cytosol] + Potassium [cytosol] + Phosphate [cytosol]
   Genes: (k141_907_104 and k141_907_105) or (k141_907_103 and k141_907_104 and k141_907_105) or (k141_907_100 and k141_907_103 and k141_907_104 and k141_907_105)

51. Potassium transport out via proton antiport (periplasm)
   H+ [periplasm] + Potassium [cytosol] -> H+ [cytosol] + Potassium [periplasm]
   Genes: k141_1245_71 or k141_1252_32 or k141_758_13 or k141_880_9

52. Potassium transport in via proton symport (periplasm)
   H+ [periplasm] + Potassium [periplasm] -> H+ [cytosol] + Potassium [cytosol]
   Genes: k141_1245_41 or k141_1347_8 or k141_92_25

53. Nickle (Ni+2) ABC transporter (periplasm), EC 3.6.3.24
   ATP [cytosol] + H2O [cytosol] + Nickel [cytosol] -> ADP [cytosol] + H+ [cytosol] + Nickel [periplasm] + Phosphate [cytosol]
   Genes: k141_2188_40

54. Nickel (+2) transport in via permease (no H+)
   Nickel [periplasm] -> Nickel [cytosol]
   Genes: k141_614_127

55. Nickel transport via ABC system (uptake, periplasm), EC 3.6.3.24
   ATP [cytosol] + H2O [cytosol] + Nickel [periplasm] -> ADP [cytosol] + H+ [cytosol] + Nickel [cytosol] + Phosphate [cytosol]
   Genes: k141_1150_2 or k141_1339_27 or k141_844_126 or k141_860_18

56. Zinc (Zn+2) ABC transporter, efflux (periplasm), EC 3.6.3.5
   ATP [cytosol] + H2O [cytosol] + Zinc [cytosol] -> ADP [cytosol] + H+ [cytosol] + Phosphate [cytosol] + Zinc [periplasm]
   Genes: k141_2188_40

57. Zinc transport in via permease (no H+)
   Zinc [periplasm] -> Zinc [cytosol]
   Genes: k141_752_110

58. Zinc (Zn+2) transport via ABC system (periplasm), EC 3.6.3.5
   ATP [cytosol] + H2O [cytosol] + Zinc [periplasm] -> ADP [cytosol] + H+ [cytosol] + Phosphate [cytosol] + Zinc [cytosol]
   Genes: k141_1150_2 or k141_1150_63 or k141_1916_2 or k141_308_10 or k141_564_61 or (k141_1358_40 and k141_564_61)

Subsystem: Inorganic Ion Transport and Metabolism